A KEGG organism pathway
Organism: Mycoplasmoides gallisepticum NC95_13295-2-2P (Prokaryotes > Bacteria > Mycoplasmatota > Mycoplasmoides)
Projected from a reference pathway through KEGG orthologs, so not all of it need apply to this organism.

[Reaction sequence 1]
Step 1: Acetyl-CoA <=> Acetyl phosphate. Acetyl-CoA + Orthophosphate <=> CoA + Acetyl phosphate (R00230, EC 2.3.1.8). Catalysed by phosphate acetyltransferase: pta (HFMG95NCA_4795).
Step 2: Acetyl phosphate <=> Acetate. ATP + Acetate <=> ADP + Acetyl phosphate (R00315, EC 2.7.2.1). Catalysed by acetate kinase: ackA (HFMG95NCA_3633).

[Reaction sequence 2 (genes listed for only part of it)]
Step 1: CO2 + D-Ribulose 1,5-bisphosphate <=> 3-Phospho-D-glycerate. Reaction R00024. No gene is listed for this step.
Step 2: 3-Phospho-D-glycerate <=> 3-Phospho-D-glyceroyl phosphate. ATP + 3-Phospho-D-glycerate <=> ADP + 3-Phospho-D-glyceroyl phosphate (R01512, EC 2.7.2.3). Catalysed by phosphoglycerate kinase: pgk (HFMG95NCA_2360).
Step 3: 3-Phospho-D-glyceroyl phosphate <=> D-Glyceraldehyde 3-phosphate. D-Glyceraldehyde 3-phosphate + Orthophosphate + NAD+ <=> 3-Phospho-D-glyceroyl phosphate + NADH + H+ (R01061, EC 1.2.1.12). Catalysed by glyceraldehyde 3-phosphate dehydrogenase (phosphorylating): gapd (HFMG95NCA_2355), HFMG95NCA_4317.
Step 4: D-Glyceraldehyde 3-phosphate <=> Glycerone phosphate (R01015, EC 5.3.1.1). Catalysed by triosephosphate isomerase (TIM): tpiA (HFMG95NCA_4438).
Step 5: D-Glyceraldehyde 3-phosphate + Glycerone phosphate <=> D-Fructose 1,6-bisphosphate. D-Fructose 1,6-bisphosphate <=> Glycerone phosphate + D-Glyceraldehyde 3-phosphate (R01068, EC 4.1.2.13). Catalysed by fructose-bisphosphate aldolase, class II: fba (HFMG95NCA_5037).
Step 6: D-Fructose 1,6-bisphosphate <=> D-Fructose 6-phosphate. Reaction R00762. No gene is listed for this step.
Step 7: D-Fructose 6-phosphate + D-Glyceraldehyde 3-phosphate <=> D-Erythrose 4-phosphate + D-Xylulose 5-phosphate (R01067, EC 2.2.1.1). Catalysed by transketolase: tktA_1 (HFMG95NCA_0201), tktA_2 (HFMG95NCA_4377).
Step 8: D-Erythrose 4-phosphate + Glycerone phosphate <=> Sedoheptulose 1,7-bisphosphate. Sedoheptulose 1,7-bisphosphate <=> Glycerone phosphate + D-Erythrose 4-phosphate (R01829, EC 4.1.2.13). Catalysed by fructose-bisphosphate aldolase, class II: fba.
Step 9: From the product of step 7: D-Erythrose 4-phosphate + D-Fructose 6-phosphate <=> Sedoheptulose 7-phosphate + D-Glyceraldehyde 3-phosphate. Reaction R08575. No gene is listed for this step.
Step 10: From the product of step 8: Sedoheptulose 1,7-bisphosphate <=> Sedoheptulose 7-phosphate. Reaction R01845. No gene is listed for this step.
Step 11: Sedoheptulose 7-phosphate + D-Glyceraldehyde 3-phosphate <=> D-Ribose 5-phosphate + D-Xylulose 5-phosphate (R01641, EC 2.2.1.1). Catalysed by transketolase: tktA_1, tktA_2.
Step 12: D-Ribose 5-phosphate <=> D-Ribulose 5-phosphate (R01056, EC 5.3.1.6). Catalysed by ribose 5-phosphate isomerase B: rpiB (HFMG95NCA_1049).
Step 13: From the product of step 11: D-Xylulose 5-phosphate <=> D-Ribulose 5-phosphate. D-Ribulose 5-phosphate <=> D-Xylulose 5-phosphate (R01529, EC 5.1.3.1). Catalysed by ribulose-phosphate 3-epimerase: rpe (HFMG95NCA_4879).
Step 14: D-Ribulose 5-phosphate <=> D-Ribulose 1,5-bisphosphate. Reaction R01523. No gene is listed for this step.

[Reaction sequence 3 (genes listed for only part of it)]
Step 1: beta-D-Glucose 6-phosphate <=> D-Glucono-1,5-lactone 6-phosphate. Reaction R02736 or R10907. No gene is listed for this step.
Step 2: D-Glucono-1,5-lactone 6-phosphate <=> 6-Phospho-D-gluconate. Reaction R02035. No gene is listed for this step.
Step 3: 6-Phospho-D-gluconate <=> D-Ribulose 5-phosphate. Reaction R01528 or R10221. No gene is listed for this step.
Step 4: D-Ribulose 5-phosphate <=> D-Xylulose 5-phosphate. Reaction R01529 (rpe), as in step 13 of reaction sequence 2.
Step 5: From the product of step 3: D-Ribulose 5-phosphate <=> D-Ribose 5-phosphate. Reaction R01056 (rpiB), as in step 12 of reaction sequence 2.
Step 6: D-Ribose 5-phosphate + D-Xylulose 5-phosphate <=> Sedoheptulose 7-phosphate + D-Glyceraldehyde 3-phosphate. Reaction R01641 (tktA_1, tktA_2), as in step 11 of reaction sequence 2.
Step 7: Sedoheptulose 7-phosphate + D-Glyceraldehyde 3-phosphate <=> D-Erythrose 4-phosphate + D-Fructose 6-phosphate. Reaction R08575. No gene is listed for this step.
Step 8: D-Erythrose 4-phosphate + D-Xylulose 5-phosphate <=> D-Fructose 6-phosphate + D-Glyceraldehyde 3-phosphate. Reaction R01067 (tktA_1, tktA_2), as in step 7 of reaction sequence 2.
Step 9: D-Fructose 6-phosphate <=> alpha-D-Glucose 6-phosphate. alpha-D-Glucose 6-phosphate <=> D-Fructose 6-phosphate (R13199, EC 5.3.1.9). Catalysed by glucose-6-phosphate isomerase: pgi (HFMG95NCA_4885).
Step 10: alpha-D-Glucose 6-phosphate <=> beta-D-Glucose 6-phosphate (R02739, EC 5.3.1.9). Catalysed by glucose-6-phosphate isomerase: pgi.

[Further reactions]
* Glycine <=> L-Serine. 5,10-Methylenetetrahydrofolate + Glycine + H2O <=> Tetrahydrofolate + L-Serine (R00945, EC 2.1.2.1). Catalysed by glycine hydroxymethyltransferase: glyA (HFMG95NCA_2218).
* 2-Phospho-D-glycerate <=> Phosphoenolpyruvate. 2-Phospho-D-glycerate <=> Phosphoenolpyruvate + H2O (R00658, EC 4.2.1.11). Catalysed by enolase 1/2/3: eno (HFMG95NCA_3818).
* 10-Formyltetrahydrofolate <=> 5,10-Methenyltetrahydrofolate. 5,10-Methenyltetrahydrofolate + H2O <=> 10-Formyltetrahydrofolate + H+ (R01655, EC 3.5.4.9). Catalysed by methylenetetrahydrofolate dehydrogenase (NADP+) / methenyltetrahydrofolate cyclohydrolase: folD (HFMG95NCA_5470).
* 5,10-Methenyltetrahydrofolate <=> 5,10-Methylenetetrahydrofolate. 5,10-Methylenetetrahydrofolate + NADP+ <=> 5,10-Methenyltetrahydrofolate + NADPH (R01220, EC 1.5.1.5). Catalysed by methylenetetrahydrofolate dehydrogenase (NADP+) / methenyltetrahydrofolate cyclohydrolase: folD.
* D-Fructose 6-phosphate <=> D-Fructose 1,6-bisphosphate. ATP + D-Fructose 6-phosphate <=> ADP + D-Fructose 1,6-bisphosphate (R00756, EC 2.7.1.11). Catalysed by 6-phosphofructokinase 1: pfkA (HFMG95NCA_3592).
* Acetaldehyde <=> Acetate. Acetaldehyde + NAD+ + H2O <=> Acetate + NADH + H+ (R00710, EC 1.2.1.3). Catalysed by aldehyde dehydrogenase (NAD+): HFMG95NCA_5284, HFMG95NCA_5446.
* Pyruvate <=> Phosphoenolpyruvate. ATP + Pyruvate <=> ADP + Phosphoenolpyruvate (R00200, EC 2.7.1.40). Catalysed by pyruvate kinase: pykF (HFMG95NCA_3589).
* Pyruvate <=> Acetyl-CoA. Pyruvate + CoA + NAD+ <=> Acetyl-CoA + CO2 + NADH + H+ (R00209, EC 1.2.1.104). Catalysed by pyruvate dehydrogenase E1 component subunit alpha: acoA (HFMG95NCA_3621); pyruvate dehydrogenase E1 component subunit beta: acoB (HFMG95NCA_3615); dihydrolipoyl dehydrogenase: lpd (HFMG95NCA_3605); pyruvate dehydrogenase E2 component (dihydrolipoyllysine-residue acetyltransferase): aceF (HFMG95NCA_3609).
* 2-Oxoglutarate <=> Succinyl-CoA. 2-Oxoglutarate + CoA + NAD+ <=> Succinyl-CoA + CO2 + NADH + H+ (R08549, EC 1.2.1.105). Catalysed by dihydrolipoyl dehydrogenase: lpd.
* L-Glutamate <=> L-Glutamyl-tRNA(Glu). tRNA(Glu) + L-Glutamate + ATP <=> L-Glutamyl-tRNA(Glu) + Diphosphate + AMP (R05578, EC 6.1.1.17, 6.1.1.24). Catalysed by glutamyl-tRNA synthetase: gltX (HFMG95NCA_5463).
* D-Glyceraldehyde 3-phosphate <=> 3-Phospho-D-glycerate. D-Glyceraldehyde 3-phosphate + NADP+ + H2O <=> 3-Phospho-D-glycerate + NADPH + H+ (R01058, EC 1.2.1.9). Catalysed by glyceraldehyde-3-phosphate dehydrogenase (NADP+): putA (HFMG95NCA_1016).
* D-Ribose 5-phosphate <=> 5-Phospho-alpha-D-ribose 1-diphosphate. ATP + D-Ribose 5-phosphate <=> AMP + 5-Phospho-alpha-D-ribose 1-diphosphate (R01049, EC 2.7.6.1). Catalysed by ribose-phosphate pyrophosphokinase: prsA (HFMG95NCA_4399).
* L-Serine <=> 5,10-Methylenetetrahydromethanopterin. L-Serine + 5,6,7,8-Tetrahydromethanopterin <=> 5,10-Methylenetetrahydromethanopterin + Glycine + H2O (R09099, EC 2.1.2.1). Catalysed by glycine hydroxymethyltransferase: glyA.
* 2-Phospho-D-glycerate <=> 3-Phospho-D-glycerate (R01518, EC 5.4.2.12). Catalysed by 2,3-bisphosphoglycerate-independent phosphoglycerate mutase: gpmI (HFMG95NCA_4432).
* alpha-D-Glucose 6-phosphate <=> beta-D-Fructose 6-phosphate (R02740, EC 5.3.1.9). Catalysed by glucose-6-phosphate isomerase: pgi.
* 3'-Phosphoadenylyl sulfate <=> Adenylyl sulfate. 3'-Phosphoadenylyl sulfate + H2O <=> Adenylyl sulfate + Orthophosphate (R00508, EC 3.1.3.7). Catalysed by bifunctional oligoribonuclease and PAP phosphatase NrnA: HFMG95NCA_0266, HFMG95NCA_3728.
* D-Fructose 1-phosphate <=> Glycerone phosphate. D-Fructose 1-phosphate <=> Glycerone phosphate + D-Glyceraldehyde (R02568, EC 4.1.2.13). Catalysed by fructose-bisphosphate aldolase, class II: fba.
* (S)-Lactate <=> Pyruvate. (S)-Lactate + NAD+ <=> Pyruvate + NADH + H+ (R00703, EC 1.1.1.27). Catalysed by L-lactate dehydrogenase: ldh (HFMG95NCA_0475).
* D-Fructose <=> D-Fructose 1-phosphate. Protein N(pi)-phospho-L-histidine + D-Fructose <=> Protein histidine + D-Fructose 1-phosphate (R03232, EC 2.7.1.202). Catalysed by fructose PTS system EIIBC or EIIC component: fruA (HFMG95NCA_5065).
* D-Allose 6-phosphate <=> D-Allulose 6-phosphate (R09030, EC 5.3.1.6). Catalysed by ribose 5-phosphate isomerase B: rpiB.
* Chloroacetaldehyde <=> Chloroacetic acid. Chloroacetaldehyde + NAD+ + H2O <=> Chloroacetic acid + NADH + H+ (R05286, EC 1.2.1.3). Catalysed by aldehyde dehydrogenase (NAD+): HFMG95NCA_5284, HFMG95NCA_5446.
* trans-3-Chloroallyl aldehyde <=> trans-3-Chloroacrylic acid. trans-3-Chloroallyl aldehyde + H2O <=> trans-3-Chloroacrylic acid + 2 H+ (R05237, EC 1.2.1.3). Catalysed by aldehyde dehydrogenase (NAD+): HFMG95NCA_5284, HFMG95NCA_5446.
* cis-3-Chloroallyl aldehyde <=> cis-3-Chloroacrylic acid. cis-3-Chloroallyl aldehyde + H2O <=> cis-3-Chloroacrylic acid + 2 H+ (R05238, EC 1.2.1.3). Catalysed by aldehyde dehydrogenase (NAD+): HFMG95NCA_5284, HFMG95NCA_5446.

The pathway described above: Microbial metabolism in diverse environments - Mycoplasmoides gallisepticum NC95_13295-2-2P
KEGG pathway mgs01120
Class: Pathway map

[Modules complete in this genome]
* Phosphate acetyltransferase-acetate kinase pathway, acetyl-CoA => acetate (M00579)
